Pathway: D-Amino acid metabolism - Brucella melitensis bv. 3 Ether
KEGG pathway bmee00470
Organism: Brucella melitensis bv. 3 Ether (Prokaryotes > Bacteria > Alphaproteobacteria > Brucella)
Derived from the reference map by orthology, which does not show that the pathway is active here.
Class: Metabolism > Metabolism of other amino acids

[Hydroxyproline degradation, trans-4-hydroxy-L-proline => 2-oxoglutarate (module M00948, partly present)]
1. Hydroxyproline <=> cis-4-Hydroxy-D-proline (R03296, EC 5.1.1.8). Catalysed by 4-hydroxyproline epimerase: prpA (DK62_1771).
2. cis-4-Hydroxy-D-proline => 1-Pyrroline-4-hydroxy-2-carboxylate. Reaction R11428. No gene is listed for this step.
3. 1-Pyrroline-4-hydroxy-2-carboxylate => 2,5-Dioxopentanoate. 1-Pyrroline-4-hydroxy-2-carboxylate + H2O <=> 2,5-Dioxopentanoate + Ammonia (R02280, EC 3.5.4.22). Catalysed by 1-pyrroline-4-hydroxy-2-carboxylate deaminase: dapA (DK62_3157).
4. 2,5-Dioxopentanoate => 2-Oxoglutarate. Reaction R00264. No gene is listed for this step.

[Further reactions]
D-Ornithine <=> 5-Amino-2-oxopentanoic acid. D-Ornithine + 2-Oxo acid <=> 5-Amino-2-oxopentanoic acid + D-Amino acid (R02459, EC 2.6.1.21). Catalysed by D-alanine transaminase: DK62_2521.
D-Arginine <=> 5-Guanidino-2-oxopentanoate. D-Arginine + 2-Oxo acid <=> 5-Guanidino-2-oxopentanoate + D-Amino acid (R02924, EC 2.6.1.21). Catalysed by D-alanine transaminase: DK62_2521.
L-Alanine <=> D-Alanine (R00401, EC 5.1.1.1). Catalysed by alanine racemase: alr (DK62_2532).
D-Alanine <=> Pyruvate. D-Alanine + 2-Oxoglutarate <=> Pyruvate + D-Glutamate (R01148, EC 2.6.1.21). Catalysed by D-alanine transaminase: DK62_2521.
D-Alanine => D-Alanyl-D-alanine. ATP + 2 D-Alanine <=> ADP + Orthophosphate + D-Alanyl-D-alanine (R01150, EC 6.3.2.4). Catalysed by D-alanine-D-alanine ligase: DK62_12, ddlA (DK62_156).
D-Alanine <=> Pyruvate. D-Amino acid + Pyruvate <=> 2-Oxo acid + D-Alanine (R01344, EC 2.6.1.21). Catalysed by D-alanine transaminase: DK62_2521.
D-Glutamine => D-Glutamate. D-Glutamine + H2O <=> D-Glutamate + Ammonia (R01579, EC 3.5.1.2). Catalysed by glutaminase: glsA1 (DK62_3066); phosphoribosylformylglycinamidine synthase subunit PurQ / glutaminase: purQ (DK62_569).
D-Glutamate => UDP-N-acetylmuramoyl-L-alanyl-D-glutamate. ATP + UDP-N-acetylmuramoyl-L-alanine + D-Glutamate <=> ADP + Orthophosphate + UDP-N-acetylmuramoyl-L-alanyl-D-glutamate (R02783, EC 6.3.2.9). Catalysed by UDP-N-acetylmuramoylalanine--D-glutamate ligase: murD (DK62_7).
N-Acetyl-D-glutamate <=> N-Acetyl-L-glutamate (R13097, EC 5.1.1.25). Catalysed by L-Ala-D/L-Glu epimerase / N-acetyl-D-glutamate racemase: DK62_405.
L-Glutamate <=> D-Glutamate (R00260, EC 5.1.1.3). Catalysed by glutamate racemase: murI (DK62_229).
D-Phenylalanine => Phenylpyruvate. D-Phenylalanine + H2O + Quinone <=> Phenylpyruvate + Ammonia + Hydroquinone (R01374, EC 1.4.5.1). Catalysed by D-amino-acid dehydrogenase: DK62_2531.
D-Phenylalanine <=> Phenylpyruvate. D-Phenylalanine + 2-Oxoglutarate <=> Phenylpyruvate + D-Glutamate (R01582, EC 2.6.1.21). Catalysed by D-alanine transaminase: DK62_2521.
LL-2,6-Diaminoheptanedioate <=> meso-2,6-Diaminoheptanedioate (R02735, EC 5.1.1.7). Catalysed by diaminopimelate epimerase: dapF (DK62_1643).
meso-2,6-Diaminoheptanedioate => L-Lysine. meso-2,6-Diaminoheptanedioate <=> L-Lysine + CO2 (R00451, EC 4.1.1.20). Catalysed by diaminopimelate decarboxylase: lysA (DK62_1598).
D-Lysine => 6-Amino-2-oxohexanoate. D-Lysine + 2-Oxo acid <=> 6-Amino-2-oxohexanoate + D-Amino acid (R02851, EC 2.6.1.21). Catalysed by D-alanine transaminase: DK62_2521.
